One subsystem of I48 (AGStecher/OMM12-Resource), a genome-scale metabolic model of Bacteroides caecimuris: 15 reactions and 5 genes.

1. cellobiose glucohydrolase, EC 3.2.1.21
   H2O + CELB => 2 beta-D-Glucose  (cytosol)
   Genes: QQR15881_1 or QQR16397_1 or QQR16412_1 or QQR16511_1 or QQR19018_1

2. cellobiose glucohydrolase, EC 3.2.1.21
   H2O + CELB => 2 D-Glucose  (cytosol)
   Genes: QQR15881_1 or QQR16397_1 or QQR16412_1 or QQR16511_1 or QQR19018_1

3. beta-glucosidase (methyl-alpha-D-glucoside), EC 3.2.1.21
   H2O + alpha-Methyl-D-glucoside <=> D-Glucose + Methanol  (cytosol)
   Genes: QQR15881_1 or QQR16397_1 or QQR16412_1 or QQR16511_1 or QQR19018_1

4. beta-glucosidase, EC 3.2.1.21
   H2O + beta-Methylglucoside <=> D-Glucose + Methanol  (cytosol)
   Genes: QQR15881_1 or QQR16397_1 or QQR16412_1 or QQR16511_1 or QQR19018_1

5. beta-D-Glucosyl-2-coumarinate glucohydrolase, EC 3.2.1.21
   H2O + beta-D-Glucosyl-2-coumarinate => D-Glucose + 2-Coumarinate  (cytosol)
   Genes: QQR15881_1 or QQR16397_1 or QQR16412_1 or QQR16511_1 or QQR19018_1

6. D-Glucoside glucohydrolase, EC 3.2.1.21
   H2O + D-Glucoside => D-Glucose + ROH  (cytosol)
   Genes: QQR15881_1 or QQR16397_1 or QQR16412_1 or QQR16511_1 or QQR19018_1

7. Cyanoglycoside glucohydrolase, EC 3.2.1.21
   H2O + Cyanoglycoside => D-Glucose + Cyanohydrin  (cytosol)
   Genes: QQR15881_1 or QQR16397_1 or QQR16412_1 or QQR16511_1 or QQR19018_1

8. cellobiose glucohydrolase, EC 3.2.1.21
   H2O + beta-Cellobiose => 2 beta-D-Glucose  (cytosol)
   Genes: QQR15881_1 or QQR16397_1 or QQR16412_1 or QQR16511_1 or QQR19018_1

9. cellobiose glucohydrolase, EC 3.2.1.21
   H2O + alpha-Cellobiose => 2 ALPHA-D-GLUCOSE  (cytosol)
   Genes: QQR15881_1 or QQR16397_1 or QQR16412_1 or QQR16511_1 or QQR19018_1

10. Cyanoglycoside glucohydrolase, EC 3.2.1.21
   H2O + Cyanoglycoside => beta-D-Glucose + Cyanohydrin  (cytosol)
   Genes: QQR15881_1 or QQR16397_1 or QQR16412_1 or QQR16511_1 or QQR19018_1

11. Cyanoglycoside glucohydrolase, EC 3.2.1.21
   H2O + Cyanoglycoside => Cyanohydrin + ALPHA-D-GLUCOSE  (cytosol)
   Genes: QQR15881_1 or QQR16397_1 or QQR16412_1 or QQR16511_1 or QQR19018_1

12. beta-D-Glucosyl-2-coumarinate glucohydrolase, EC 3.2.1.21
   H2O + beta-D-Glucosyl-2-coumarinate => beta-D-Glucose + 2-Coumarinate  (cytosol)
   Genes: QQR15881_1 or QQR16397_1 or QQR16412_1 or QQR16511_1 or QQR19018_1

13. beta-D-Glucosyl-2-coumarinate glucohydrolase, EC 3.2.1.21
   H2O + beta-D-Glucosyl-2-coumarinate => 2-Coumarinate + ALPHA-D-GLUCOSE  (cytosol)
   Genes: QQR15881_1 or QQR16397_1 or QQR16412_1 or QQR16511_1 or QQR19018_1

14. 1,4-beta-D-Glucan glucohydrolase, EC 3.2.1.21
   H2O + Cellulose => beta-D-Glucose  (cytosol)
   Genes: QQR15881_1 or QQR16397_1 or QQR16412_1 or QQR16511_1 or QQR19018_1

15. Extracellular cellulose degradation, EC 3.2.1.21
   499 H2O + Cellulose-e0 => 500 D-Glucose  (extracellular space)
   Genes: QQR15881_1 or QQR16397_1 or QQR16412_1 or QQR16511_1 or QQR19018_1

Genes: QQR15881_1, QQR16397_1, QQR16412_1, QQR16511_1, QQR19018_1

Subsystem: coumarin biosynthesis (via 2-coumarate)